AGORA2 Klebsiella pneumoniae UHKPC22: Thiamine metabolism
Organism: Klebsiella pneumoniae UHKPC22
15 reactions and 24 genes.
Reactions are grouped by the subsystem they have in other AGORA2 strains.

- 5-amino-1-(5-phospho-D-ribosyl)imidazole + H2O → 4-Amino-5-hydroxymethyl-2-methylpyrimidine + glycolaldehyde + 0.5 O2 + phosphate in the cytoplasm. 4-amino-5-hydroxymethyl-2-methylpyrimidine synthetase, encoded by HK38_RS16300.
- 4-Amino-5-hydroxymethyl-2-methylpyrimidine + ATP → 4-Amino-2-methyl-5-phosphomethylpyrimidine + ADP + H+ in the cytoplasm. hydroxymethylpyrimidine kinase (ATP) (EC 2.7.1.49), encoded by HK38_RS14120.
- 4-Amino-2-methyl-5-phosphomethylpyrimidine + ATP → 2-Methyl-4-amino-5-hydroxymethylpyrimidine diphosphate + ADP in the cytoplasm. phosphomethylpyrimidine kinase (EC 2.7.4.7), encoded by 1284820.3.2638_18.peg.
- 2-Methyl-4-amino-5-hydroxymethylpyrimidine diphosphate + 4-Methyl-5-(2-phosphoethyl)-thiazole + H+ → Diphosphate + Thiamin monophosphate in the cytoplasm. thiamine-phosphate diphosphorylase (EC 2.5.1.3), encoded by HK38_RS16305.
- H2O + Thiamin monophosphate → phosphate + Thiamin in the cytoplasm. Thiamin Phosphatase (EC 3.1.3.1, 3.1.3.100, 3.1.3.2), encoded by WP_002911505.1.
- ATP + Thiamin → ADP + H+ + Thiamin monophosphate in the cytoplasm. thiamine kinase (EC 2.7.1.89), encoded by HK38_RS05580 or WP_004150819.1 or WP_004146797.1.
- ATP + Thiamin monophosphate → ADP + Thiamine diphosphate in the cytoplasm. thiamine-phosphate kinase (EC 2.7.4.16), encoded by HK38_RS04310 or WP_002891357.1.
- 2-Methyl-4-amino-5-hydroxymethylpyrimidine diphosphate + 4-Methyl-5-[2-(phosphonooxy)ethyl]-1,3-thiazole-2-carboxylate + 2 H+ ⇌ CO2 + Diphosphate + Thiamin monophosphate in the cytoplasm. Thiamine-phosphate diphosphorylase, encoded by 1284820.3.2185_5.peg.
- H2O + Thiamin → 4-Amino-5-hydroxymethyl-2-methylpyrimidine + 4-Methyl-5-(2-hydroxyethyl)-thiazole + H+ in the cytoplasm. thiaminase (EC 3.5.99.2), encoded by WP_004151545.1 or HK38_RS13635 or WP_002894749.1.
- 4-Methyl-5-(2-hydroxyethyl)-thiazole + ATP → 4-Methyl-5-(2-phosphoethyl)-thiazole + ADP + H+ in the cytoplasm. hydroxyethylthiazole kinase (EC 2.7.1.50), encoded by HK38_RS14115 or WP_004151131.1.
- 5-amino-1-(5-phospho-D-ribosyl)imidazole + H2O + NAD+ → 4-Amino-2-methyl-5-phosphomethylpyrimidine + 2 Formate + 3 H+ + NADH in the cytoplasm. 4-amino-2-methyl-5-phosphomethylpyrimidine synthetase, no gene assigned.
- 5-amino-1-(5-phospho-D-ribosyl)imidazole + S-Adenosyl-L-methionine → 4-Amino-2-methyl-5-phosphomethylpyrimidine + carbon monoxide + 5-Deoxyadenosine + Formate + 2 H+ + L-methionine in the cytoplasm. 4-amino-2-methyl-5-phosphomethylpyrimidine synthetase, encoded by 1284820.3.2186_16.peg.
- Adenylyl-[ThiS protein] + S-sulfanylcysteine-[IscS protein] + NADPH ⇌ AMP + HS-[IscS protein] + NADP+ + Thiocarboxy-[ThiS protein] in the cytoplasm. tRNA uracil 4-sulfurtransferase, encoded by 1284820.3.4640_15.peg.
- 1-deoxy-D-xylulose 5-phosphate + Iminoglycine + Thiocarboxy-[ThiS protein] ⇌ 2-[(2R,5Z)-2-Carboxy-4-methylthiazol-5(2H)-ylidene]ethyl phosphate + 2 H2O + H+ + [ThiS protein] in the cytoplasm. Thiazole synthase, encoded by 1284820.3.2182.peg.
- ATP + L-cysteine + 1-deoxy-D-xylulose 5-phosphate + L-tyrosine → 4-Hydroxy-benzyl alcohol + 4-Methyl-5-(2-phosphoethyl)-thiazole + L-alanine + AMP + CO2 + H2O + H+ + Diphosphate in the cytoplasm. thiazole phosphate synthesis, encoded by HK38_RS16320 and unknown genes and (HK38_RS16315 or WP_002884183.1) and HK38_RS16310 and WP_002908867.1.

Genes: HK38_RS16300, 1284820.3.2186_16.peg, 1284820.3.2182.peg, HK38_RS14115, WP_004151131.1, HK38_RS14120, 1284820.3.2638_18.peg, 1284820.3.4640_15.peg, WP_002911505.1, HK38_RS16320, HK38_RS16315, WP_002884183.1, HK38_RS16310, WP_002908867.1, HK38_RS05580, WP_004150819.1, WP_004146797.1, WP_004151545.1, HK38_RS13635, WP_002894749.1, HK38_RS04310, WP_002891357.1, HK38_RS16305, 1284820.3.2185_5.peg